One subsystem of Citrobacter_portucalensis_Metacyc (JunGeng/Microbiota-D3), a genome-scale metabolic model of Citrobacter portucalensis: 3 reactions and 4 genes.

1. enoyl-CoA hydratase;(3S)-3-hydroxyacyl-CoA hydro-lyase;2-enoyl-CoA hydratase;Enoyl-CoA hydratase, mitochondrial, EC 4.2.1.17
   trans-2,3-dehydroacyl-CoA + H2O => (3S)-3-hydroxyacyl-CoA  (system)
   Genes: WP_079934587.1 or WP_079935187.1

2. 3-hydroxyacyl-CoA dehydrogenase;(S)-3-hydroxyacyl-CoA:NAD+ oxidoreductase;Hydroxyacyl-coenzyme A dehydrogenase, mitochondrial;3S-hydroxyacyl-CoA dehydrogenase;3-hydroxyacyl-CoA dehydrogenase type-2, EC 1.1.1.35
   (3S)-3-hydroxyacyl-CoA + NAD+ => 3-KETOACYL-COA + NADH + H+  (system)
   Genes: WP_079934587.1 or WP_079935187.1

3. fatty acid:CoA ligase (AMP-forming);Long-chain-fatty-acid--CoA ligase 5;fatty acid-CoA ligase;Long-chain-fatty-acid--CoA ligase ACSBG1;short chain acyl-CoA synthetase;Long-chain-fatty-acid--CoA ligase 6;fatty acyl-CoA synthetase;Long-chain-fatty-acid--CoA ligase 3;2,3,4-saturated fatty acyl-CoA ligase;long-chain acyl-CoA synthetase;Long-chain-fatty-acid--CoA ligase ACSBG2;Long-chain-fatty-acid--CoA ligase 4, EC 6.2.1.3
   ATP + CoA + CPD66-39 => AMP + diphosphate + Saturated-Fatty-Acyl-CoA  (system)
   Genes: WP_079933935.1 or WP_122973804.1

Subsystem: fatty acid beta-oxidation VI (peroxisome)